One subsystem of 2014_05_09_dde_model (marichards/methanococcus), a genome-scale metabolic model of an organism or community that the file does not name: 17 reactions and 13 genes.
The model file names no subsystems; reactions are grouped by the subsystem or pathway that their identifiers have in BiGG, VMH, KEGG or MetaCyc, so a group may be only a fragment of its pathway.

- NADP + L-Homoserine <-> H + NADPH + L-Aspartate4-semialdehyde in the cytosol. L-Homoserine:NADP+ oxidoreductase (EC 1.1.1.3), encoded by mmp1702.
- NAD + L-Homoserine <-> H + NADH + L-Aspartate4-semialdehyde in the cytosol. L-Homoserine:NAD+ oxidoreductase (EC 1.1.1.3), encoded by mmp1702.
- NAD + 3-Phosphoglycerate <-> H + NADH + 3-Phosphonooxypyruvate in the cytosol. 3-Phospho-D-glycerate:NAD+ 2-oxidoreductase (EC 1.1.1.95), encoded by mmp01588 or mmp0870.
- 3-Phosphonooxypyruvate + L-Glutamate -> 2-Oxoglutarate + phosphoserine in the cytosol. 3-Phosphoserine:2-oxoglutarate aminotransferase (EC 2.6.1.52), encoded by mmp0391.
- H2O + phosphoserine -> H + Phosphate + L-Serine in the cytosol. L-O-Phosphoserine phosphohydrolase (EC 3.1.3.3), encoded by mmp0542 or mmp0541.
- L-Serine + Indoleglycerol_phosphate -> H2O + Glyceraldehyde3-phosphate + L-Tryptophan in the cytosol. L-Serine hydro-lyase (adding indoleglycerol-phosphate) (EC 4.2.1.20), encoded by mmp1002 and mmp1003.
- L-Serine + Tetrahydrofolate -> H2O + Glycine + 5-10-Methylenetetrahydrofolate in the cytosol. 5,10-Methylenetetrahydrofolate:glycine hydroxymethyltransferase (EC 2.1.2.1), no gene assigned.
- H2S + L-Serine -> H2O + L-Cysteine in the cytosol. L-Serine hydro-lyase (adding homocysteine) (EC 4.2.1.22), no gene assigned.
- L-Homoserine + ATP <-> ADP + O-Phospho-L-homoserine in the cytosol. ATP:L-homoserine O-phosphotransferase (EC 2.7.1.39), encoded by mmp0295.
- H2O + O-Phospho-L-homoserine -> H + L-Threonine + Phosphate in the cytosol. O-Phospho-L-homoserine phospho-lyase (adding water) (EC 4.2.3.1, 4.2.99.2), encoded by mmp0135.
- L-Threonine -> NH3 + 2-Oxobutyrate in the cytosol. L-threonine ammonia-lyase (EC 4.3.1.19), no gene assigned.
- L-Threonine + NAD -> H + NADH + L-2-Amino-acetoacetate in the cytosol. L-Threonine:NAD+ oxidoreductase (EC 1.1.1.103), no gene assigned.
- CoA + L-2-Amino-acetoacetate -> Acetyl-CoA + Glycine in the cytosol. Succinyl-CoA:glycine C-succinyl-transferase(decarboxylating) (EC 2.3.1.29), encoded by mmp1574.
- L-Threonine -> Glycine + Acetaldehyde in the cytosol. L-Threonine acetaldehyde-lyase (EC 4.1.2.5), no gene assigned.
- H + ATP + L-Aspartate <-> ADP + 4-Phospho-L-aspartate in the cytosol. ATP:L-aspartate 4-phosphotransferase (EC 2.7.2.4), encoded by mmp1017.
- NADPH + 4-Phospho-L-aspartate -> NADP + Phosphate + L-Aspartate4-semialdehyde in the cytosol. L-Aspartate-4-semialdehyde:NADP+ oxidoreductase (phosphorylating) (EC 1.2.1.11), encoded by mmp1391.
- NAD + 1-Aminopropan-2-ol -> H + NADH + Aminoacetone in the cytosol. (R)-1-Aminopropan-2-ol:NAD+ oxidoreductase (EC 1.1.1.75), no gene assigned.

Genes: mmp1702, mmp01588, mmp0870, mmp0135, mmp1002, mmp1003, mmp0295, mmp1017, mmp1391, mmp0542, mmp0541, mmp0391, mmp1574

Subsystem: Glycine, serine and threonine metabolism